72759.16 (emmamglass/PATHGENN): Drug metabolism - cytochrome P450
Organism: Staphylococcus aureus
4 reactions and 5 genes.
The model file names no subsystems; reactions are grouped by the subsystem or pathway that their identifiers have in BiGG, VMH, KEGG or MetaCyc, so a group may be only a fragment of its pathway.
Gene identifiers with a prefix, such as bals:HWV54_06770, appear to be sequence matches in KEGG and can belong to other species.

1. 2-phenyl-1,3-propanediol monocarbamate:NAD+ oxidoreductase (rxn11834_c), EC 1.1.1.1
   2-Phenyl-1,3-propanediol monocarbamate + NAD ⇌ 3-Carbamoyl-2-phenylpropionaldehyde + NADH + H+  (cytosol)
   Genes: bals:HWV54_06770 or sah:SaurJH1_0643 or reh:H16_B1699

2. 4-hydroxy-5-phenyltetrahydro-1,3-oxazin-2-one:NAD+ oxidoreductase (rxn11838_c), EC 1.1.1.1
   4-Hydroxy-5-phenyltetrahydro-1,3-oxazin-2-one + NAD → 5-Phenyl-1,3-oxazinane-2,4-dione + NADH + H+  (cytosol)
   Genes: bals:HWV54_06770 or sah:SaurJH1_0643 or reh:H16_B1699

3. alcophosphamide:NAD+ oxidoreductase (rxn11809_c), EC 1.1.1.1
   Aldophosphamide + NADH + H+ ⇌ Alcophosphamide + NAD  (cytosol)
   Genes: bals:HWV54_06770 or sah:SaurJH1_0643 or reh:H16_B1699

4. 4-Glutathionyl Cyclophosphamide Hydrolase (rxn11808_c), EC 2.5.1.18
   GSH + Aldophosphamide ⇌ 4-Glutathionyl cyclophosphamide + H2O  (cytosol)
   Genes: abs:AZOBR_p1130155 or sas:SAS0873